Path2Models BMID000000140521: Glycine, serine and threonine metabolism
Organism: Tepidanaerobacter acetatoxydans (strain DSM 21804 / JCM 16047 / Re1)
25 reactions and 31 genes.
The model assigns no subsystems; reactions are grouped by the KEGG pathway of their KEGG reaction, so a group may be only a fragment of its pathway. Arrows are two-way because the pipeline did not curate directions.

reaction | equation | compartment | EC | gene rule | PMID
ATP:L-aspartate 4-phosphotransferase | ATP + L-aspartate(1-) <-> 4-phosphonato-L-aspartic acid(2-) + ADP | intracellular | 2.7.2.4 | TepRe1_1983 | -
L-Aspartate-4-semialdehyde:NADP+ oxidoreductase (phosphorylating) | H(+) + 4-phosphonato-L-aspartic acid(2-) + NADPH <-> L-aspartate 4-semialdehyde + NADP(+) + phosphate | intracellular | 1.2.1.11 | TepRe1_1982 or TepRe1_1984 | -
L-Homoserine:NAD+ oxidoreductase | H(+) + NADH(2-) + L-aspartate 4-semialdehyde <-> L-homoserine zwitterion + NAD(+) | intracellular | 1.1.1.3 | TepRe1_1488 | -
ATP:L-homoserine O-phosphotransferase | H(+) + O-phosphonato-L-homoserine(2-) + ADP <-> ATP + L-homoserine zwitterion | intracellular | 2.7.1.39 | TepRe1_1486 | -
L-homoserine:NADP+ oxidoreductase | H(+) + L-aspartate 4-semialdehyde + NADPH <-> L-homoserine zwitterion + NADP(+) | intracellular | 1.1.1.3 | TepRe1_1488 | -
3-Phospho-D-glycerate:NAD+ 2-oxidoreductase | H(+) + NADH(2-) + 3-phospho-hydroxypyruvate <-> 3-phospho-D-glycerate + NAD(+) | intracellular | 1.1.1.95 | TepRe1_0435 or TepRe1_1427 or TepRe1_1754 or TepRe1_2145 | -
2-Phospho-D-glycerate 2,3-phosphomutase | 3-phospho-D-glycerate <-> 2-phospho-D-glycerate | intracellular | 5.4.2.1, 5.4.2.4 | TepRe1_1973 | -
ATP:(R)-glycerate 3-phosphotransferase | H(+) + 3-phospho-D-glycerate + ADP <-> D-glycerate + ATP | intracellular | 2.7.1.31 | TepRe1_2141 | -
L-threonine:NAD+ oxidoreductase | 2 H(+) + NADH(2-) + L-2-amino-3-oxobutanoate <-> L-threonine zwitterion + NAD(+) | intracellular | 1.1.1.103 | TepRe1_1555 | -
dihydrolipoylprotein:NAD+ oxidoreductase | H(+) + NADH(2-) + lipoylprotein <-> dihydrolipoylprotein + NAD(+) | intracellular | 1.8.1.4 | TepRe1_0308 or TepRe1_0556 or TepRe1_0645 | -
S-aminomethyldihydrolipoylprotein:(6S)-tetrahydrofolate aminomethyltransferase (ammonia-forming) | NH4(+) + dihydrolipoylprotein + (6R)-5,10-methylenetetrahydrofolate <-> (6S)-5,6,7,8-tetrahydrofolate + S(8)-aminomethyldihydrolipoylprotein | intracellular | 2.1.2.10 | TepRe1_0345 or TepRe1_2111 | -
glycine:lipoylprotein oxidoreductase (decarboxylating and acceptor-aminomethylating) | CO(2) + S(8)-aminomethyldihydrolipoylprotein <-> glycine + lipoylprotein | intracellular | 1.4.4.2 | TepRe1_0347 or TepRe1_0348 | -
L-Allothreonine acetaldehyde-lyase | glycine + acetaldehyde <-> L-allothreonine zwitterion | intracellular | 4.1.2.48, 4.1.2.49, 4.1.2.5 | TepRe1_1560 | -
sarcosine:oxygen oxidoreductase (demethylating) | H2O + sarcosine + dioxygen <-> hydrogen peroxide + glycine + formaldehyde | intracellular | 1.5.3.1 | TepRe1_0017 | -
sarcosine:electron-transfer flavoprotein oxidoreductase (demethylating) | H2O + Electron-transferring flavoprotein + sarcosine <-> a reduced electron-transfer flavoprotein + glycine + formaldehyde | intracellular | 1.5.8.3 | TepRe1_0017 | -
5,10-Methylenetetrahydrofolate:glycine hydroxymethyltransferase | (6R)-5,10-methylenetetrahydrofolate + H2O + glycine <-> L-serine + (6S)-5,6,7,8-tetrahydrofolate | intracellular | 2.1.2.1 | TepRe1_2111 or TepRe1_0345 | -
L-serine ammonia-lyase | NH4(+) + pyruvate <-> L-serine | intracellular | 4.2.1.13, 4.3.1.15, 4.3.1.17, 4.3.1.19 | TepRe1_0399 or TepRe1_0162 | -
L-serine hydro-lyase [adding 1-C-(indol-3-yl)glycerol 3-phosphate; L-tryptophan and glyceraldehyde-3-phosphate-forming] | H2O + D-glyceraldehyde 3-phosphate + L-tryptophan zwitterion <-> L-serine + (1S,2R)-1-C-(indol-3-yl)glycerol 3-phosphate(2-) | intracellular | 4.2.1.20 | TepRe1_0148 or TepRe1_1621 or TepRe1_1622 | -
L-Serine:glyoxylate aminotransferase | L-serine + glyoxylate <-> glycine + 3-hydroxypyruvate | intracellular | 2.6.1.45 | TepRe1_2111 | -
L-threonine acetaldehyde-lyase (glycine-forming) | glycine + acetaldehyde <-> L-threonine zwitterion | intracellular | 4.1.2.48, 4.1.2.5 | TepRe1_1560 | -
L-threonine ammonia-lyase (2-oxobutanoate-forming) | NH4(+) + 2-oxobutanoate <-> L-threonine zwitterion | intracellular | 4.3.1.19 | TepRe1_0162 | -
O-phospho-L-homoserine phosphate-lyase (adding water;L-threonine-forming) | O-phosphonato-L-homoserine(2-) + H2O <-> L-threonine zwitterion + phosphate | intracellular | 4.2.3.1, 4.2.99.2 | TepRe1_1487 | -
3-Phosphoserine:2-oxoglutarate aminotransferase | 2-oxoglutarate + O-phospho-L-serine <-> 3-phospho-hydroxypyruvate + L-glutamate | intracellular | 2.6.1.52 | TepRe1_0152 | -
D-serine ammonia-lyase | NH4(+) + pyruvate <-> D-serine zwitterion | intracellular | 4.3.1.18 | TepRe1_0952 | -
Trimethylaminoacetate:L-homosysteine S-methyltransferase | homocysteine zwitterion + betaine <-> N,N-dimethylglycine zwitterion + L-methionine zwitterion | intracellular | 2.1.1.5 | TepRe1_0302 or TepRe1_2596 | -